Glycerophospholipid metabolism in Buchnera aphidicola subsp. Baizongia pistaciae (strain Bp)
Subsystem of Path2Models BMID000000141177, a genome-scale metabolic model of Buchnera aphidicola subsp. Baizongia pistaciae (strain Bp). It holds 2 reactions and 2 genes.
The model assigns no subsystems; reactions are grouped by the KEGG pathway of their KEGG reaction, so a group may be only a fragment of its pathway. Arrows are two-way because the pipeline did not curate directions.

1. CDP-diacylglycerol:phosphatidylglycerol 3-phosphatidyltransferase (MNXR59314_i), EC 2.7.8.-, 2.7.8.5
   H(+) + CMP + a cardiolipin <-> a CDP-diacylglycerol + sn-glycerol 3-phosphate(2-)  (intracellular)
   Genes: bbp253

2. R07390 (MNXR56282_i), EC 2.7.8.-
   alditol + a cardiolipin <-> 2 sn-glycerol 3-phosphate(2-)  (intracellular)
   Genes: bbp253 or MetaCyc_BU273_MONOMER